A KEGG organism pathway
Organism: Pectobacterium peruviense (Prokaryotes > Bacteria > Enterobacteria > Pectobacterium)
The steps and any description are KEGG's general ones. This genome's genes are matched to them by orthology.

Reaction sequence 1:
1. ADP => dADP. dADP + Thioredoxin disulfide + H2O <=> Thioredoxin + ADP (R02017, EC 1.17.4.1). Catalysed by ribonucleoside-diphosphate reductase alpha chain: nrdE (DUT67_05740), nrdA (DUT67_16260); ribonucleoside-diphosphate reductase beta chain: nrdF (DUT67_05735), nrdB (DUT67_16265).
2. dADP <=> dATP. ATP + dADP <=> ADP + dATP (R01137, EC 2.7.4.6). Catalysed by nucleoside-diphosphate kinase: ndk (DUT67_06350).
3. New starting compound: GDP => dGDP. dGDP + Thioredoxin disulfide + H2O <=> GDP + Thioredoxin (R02019, EC 1.17.4.1). Catalysed by ribonucleoside-diphosphate reductase alpha chain: nrdE, nrdA; ribonucleoside-diphosphate reductase beta chain: nrdF, nrdB.
4. dGDP <=> dGTP. ATP + dGDP <=> ADP + dGTP (R01857, EC 2.7.4.6). Catalysed by nucleoside-diphosphate kinase: ndk.
5. New starting compound: CDP => dCDP. dCDP + Thioredoxin disulfide + H2O <=> Thioredoxin + CDP (R02024, EC 1.17.4.1). Catalysed by ribonucleoside-diphosphate reductase alpha chain: nrdE, nrdA; ribonucleoside-diphosphate reductase beta chain: nrdF, nrdB.
6. dCDP <=> dCTP. ATP + dCDP <=> ADP + dCTP (R02326, EC 2.7.4.6). Catalysed by nucleoside-diphosphate kinase: ndk.
7. New starting compound: UDP <=> dUDP. dUDP + Thioredoxin disulfide + H2O <=> Thioredoxin + UDP (R02018, EC 1.17.4.1). Catalysed by ribonucleoside-diphosphate reductase alpha chain: nrdE, nrdA; ribonucleoside-diphosphate reductase beta chain: nrdF, nrdB.
8. dUDP <=> dUTP. ATP + dUDP <=> ADP + dUTP (R02331, EC 2.7.4.6). Catalysed by nucleoside-diphosphate kinase: ndk.

Reaction sequence 2:
1. UDP <=> dUDP. Reaction R02018 (nrdE, nrdA, nrdF, nrdB), as in step 7 of reaction sequence 1.
2. dUDP <=> dUTP. Reaction R02331 (ndk), as in step 8 of reaction sequence 1.
3. dUTP => dUMP. dUTP + H2O <=> dUMP + Diphosphate (R02100, EC 3.6.1.23). Catalysed by dUTP diphosphatase: dut (DUT67_21290).
4. dUMP => dTMP. dUMP + 5,10-Methylenetetrahydrofolate <=> Dihydrofolate + dTMP (R02101, EC 2.1.1.45). Catalysed by thymidylate synthase: thyA (DUT67_17285).
5. dTMP => dTDP. ATP + dTMP <=> ADP + dTDP (R02094, EC 2.7.4.9). Catalysed by dTMP kinase: tmk (DUT67_08580).
6. dTDP <=> dTTP. ATP + dTDP <=> ADP + dTTP (R02093, EC 2.7.4.6). Catalysed by nucleoside-diphosphate kinase: ndk.

Reaction sequence 3:
1. IMP => Xanthosine 5'-phosphate. IMP + NAD+ + H2O <=> Xanthosine 5'-phosphate + NADH + H+ (R01130, EC 1.1.1.205). Catalysed by IMP dehydrogenase: guaB (DUT67_06420).
2. Xanthosine 5'-phosphate => GMP. ATP + Xanthosine 5'-phosphate + Ammonia <=> AMP + Diphosphate + GMP (R01230, EC 6.3.5.2). Catalysed by GMP synthase (glutamine-hydrolysing): guaA (DUT67_06425), DUT67_07490. Alternatively: ATP + Xanthosine 5'-phosphate + L-Glutamine + H2O <=> AMP + Diphosphate + GMP + L-Glutamate (R01231, EC 6.3.5.2). Catalysed by GMP synthase (glutamine-hydrolysing): guaA, DUT67_07490.
3. GMP <=> GDP. ATP + GMP <=> ADP + GDP (R00332, EC 2.7.4.8). Catalysed by guanylate kinase: gmk (DUT67_21800).
4. GDP <=> GTP. ATP + GDP <=> ADP + GTP (R00330, EC 2.7.4.6). Catalysed by nucleoside-diphosphate kinase: ndk.

Reaction sequence 4:
1. UMP <=> UDP. ATP + UMP <=> ADP + UDP (R00158, EC 2.7.4.22). Catalysed by uridylate kinase: pyrH (DUT67_17050).
2. UDP <=> UTP. ATP + UDP <=> ADP + UTP (R00156, EC 2.7.4.6). Catalysed by nucleoside-diphosphate kinase: ndk.
3. UTP => CTP. ATP + UTP + Ammonia <=> ADP + Orthophosphate + CTP (R00571, EC 6.3.4.2). Catalysed by CTP synthase: pyrG (DUT67_04380). Alternatively: ATP + UTP + L-Glutamine + H2O <=> ADP + Orthophosphate + CTP + L-Glutamate (R00573, EC 6.3.4.2). Catalysed by CTP synthase: pyrG.
4. CTP <=> CDP. ATP + CDP <=> ADP + CTP (R00570, EC 2.7.4.6). Catalysed by nucleoside-diphosphate kinase: ndk.

Reaction sequence 5:
1. IMP => N6-(1,2-Dicarboxyethyl)-AMP. GTP + IMP + L-Aspartate <=> GDP + Orthophosphate + N6-(1,2-Dicarboxyethyl)-AMP (R01135, EC 6.3.4.4). Catalysed by adenylosuccinate synthase: DUT67_02845.
2. N6-(1,2-Dicarboxyethyl)-AMP => AMP. N6-(1,2-Dicarboxyethyl)-AMP <=> Fumarate + AMP (R01083, EC 4.3.2.2). Catalysed by adenylosuccinate lyase: purB (DUT67_11770).
3. AMP <=> ADP. ATP + AMP <=> 2 ADP (R00127, EC 2.7.4.3). Catalysed by adenylate kinase: adk (DUT67_16360).
4. ADP <=> ATP. ATP + NDP <=> ADP + Nucleoside triphosphate (R00331, EC 2.7.4.6). Catalysed by nucleoside-diphosphate kinase: ndk.

Reaction sequence 6 (genes listed for only part of it):
1. AMP => IMP. Reaction R00181. No gene is listed for this step.
2. IMP => Inosine. IMP + H2O <=> Inosine + Orthophosphate (R01126, EC 3.1.3.5, 3.1.3.-). Catalysed by 5'-nucleotidase / UDP-sugar diphosphatase: ushA (DUT67_16345); GMP/IMP 5'-nucleotidase: yrfG (DUT67_01925).
3. From the substrate of step 1: AMP => Adenosine. AMP + H2O <=> Adenosine + Orthophosphate (R00183, EC 3.1.3.5). Catalysed by 5'-nucleotidase / UDP-sugar diphosphatase: ushA.
4. Adenosine => Inosine. Adenosine + H2O <=> Inosine + Ammonia (R01560, EC 3.5.4.4). Catalysed by adenosine deaminase: add (DUT67_10880); purine-nucleoside/S-methyl-5'-thioadenosine phosphorylase / adenosine deaminase: yfiH (DUT67_05665).
5. Inosine <=> Hypoxanthine. Inosine + Orthophosphate <=> Hypoxanthine + alpha-D-Ribose 1-phosphate (R01863, EC 2.4.2.1). Catalysed by purine-nucleoside phosphorylase: deoD (DUT67_18745); purine-nucleoside/S-methyl-5'-thioadenosine phosphorylase / adenosine deaminase: yfiH; purine/pyrimidine-nucleoside phosphorylase: ppnP (DUT67_16760).
6. Hypoxanthine => Xanthine. Reaction R01768 or R01769. No gene is listed for this step.
7. Xanthine => Urate. Reaction R02103 or R02107. No gene is listed for this step.

Reaction sequence 7 (genes listed for only part of it):
1. GMP => Guanosine. GMP + H2O <=> Guanosine + Orthophosphate (R01227, EC 3.1.3.5, 3.1.3.-). Catalysed by 5'-nucleotidase / UDP-sugar diphosphatase: ushA; GMP/IMP 5'-nucleotidase: yrfG.
2. Guanosine <=> Guanine. Guanosine + Orthophosphate <=> Guanine + alpha-D-Ribose 1-phosphate (R02147, EC 2.4.2.1). Catalysed by purine-nucleoside phosphorylase: deoD; purine-nucleoside/S-methyl-5'-thioadenosine phosphorylase / adenosine deaminase: yfiH; purine/pyrimidine-nucleoside phosphorylase: ppnP.
3. Guanine => Xanthine. Reaction R01676. No gene is listed for this step.
4. Xanthine => Urate. Reaction R02103 or R02107. No gene is listed for this step.

Further reactions:
- AMP => Adenine. AMP + H2O <=> Adenine + D-Ribose 5-phosphate (R00182, EC 3.2.2.4). Catalysed by AMP nucleosidase: DUT67_14230; pyrimidine/purine-5'-nucleotide nucleosidase: ppnN (DUT67_17120).
- Adenine <=> AMP. AMP + Diphosphate <=> Adenine + 5-Phospho-alpha-D-ribose 1-diphosphate (R00190, EC 2.4.2.7). Catalysed by adenine phosphoribosyltransferase: apt (DUT67_16385).
- Hypoxanthine => IMP. IMP + Diphosphate <=> Hypoxanthine + 5-Phospho-alpha-D-ribose 1-diphosphate (R01132, EC 2.4.2.8). Catalysed by hypoxanthine phosphoribosyltransferase: hpt (DUT67_05785).
- GMP => IMP. IMP + Ammonia + NADP+ <=> GMP + NADPH + H+ (R01134, EC 1.7.1.7). Catalysed by GMP reductase: DUT67_03480.
- dGTP => Deoxyguanosine. dGTP + H2O <=> Deoxyguanosine + Triphosphate (R01856, EC 3.1.5.1). Catalysed by dGTPase: dgt (DUT67_05915).
- dGMP => Deoxyguanosine. dGMP + H2O <=> Deoxyguanosine + Orthophosphate (R01968, EC 3.1.3.5, 3.1.3.89). Catalysed by 5'-deoxynucleotidase: yfbR (DUT67_07360); 5'-nucleotidase / UDP-sugar diphosphatase: ushA.
- Deoxyguanosine <=> Guanine. Deoxyguanosine + Orthophosphate <=> Guanine + 2-Deoxy-D-ribose 1-phosphate (R01969, EC 2.4.2.1). Catalysed by purine-nucleoside phosphorylase: deoD.
- Guanine => GMP. GMP + Diphosphate <=> Guanine + 5-Phospho-alpha-D-ribose 1-diphosphate (R01229, EC 2.4.2.22, 2.4.2.8). Catalysed by hypoxanthine phosphoribosyltransferase: hpt; xanthine phosphoribosyltransferase: gpt (DUT67_04890).
- dGMP <=> dGDP. ATP + dGMP <=> ADP + dGDP (R02090, EC 2.7.4.8). Catalysed by guanylate kinase: gmk.
- CMP => Cytosine. CMP + H2O <=> Cytosine + D-Ribose 5-phosphate (R00510, EC 3.2.2.10). Catalysed by pyrimidine/purine-5'-nucleotide nucleosidase: ppnN.
- Uracil => UMP. UMP + Diphosphate <=> Uracil + 5-Phospho-alpha-D-ribose 1-diphosphate (R00966, EC 2.4.2.9). Catalysed by uracil phosphoribosyltransferase: upp (DUT67_15980).
- UMP => Uridine. UMP + H2O <=> Uridine + Orthophosphate (R00963, EC 3.1.3.5). Catalysed by 5'-nucleotidase / UDP-sugar diphosphatase: ushA.
- Uridine => UMP. ATP + Uridine <=> ADP + UMP (R00964, EC 2.7.1.48). Catalysed by uridine kinase: udk (DUT67_15120).
- UMP => Uracil. UMP + H2O <=> Uracil + D-Ribose 5-phosphate (R12955, EC 3.2.2.10). Catalysed by pyrimidine/purine-5'-nucleotide nucleosidase: ppnN.
- Uridine => UMP. GTP + Uridine <=> GDP + UMP (R00968, EC 2.7.1.48). Catalysed by uridine kinase: udk.
- Uridine <=> Uracil. Uridine + Orthophosphate <=> Uracil + alpha-D-Ribose 1-phosphate (R01876, EC 2.4.2.2, 2.4.2.3). Catalysed by uridine phosphorylase: udp (DUT67_21100); purine/pyrimidine-nucleoside phosphorylase: ppnP.
- CMP => Cytidine. CMP + H2O <=> Cytidine + Orthophosphate (R00511, EC 3.1.3.5). Catalysed by 5'-nucleotidase / UDP-sugar diphosphatase: ushA.
- Cytidine => CMP. ATP + Cytidine <=> ADP + CMP (R00513, EC 2.7.1.48). Catalysed by uridine kinase: udk.
- CMP <=> CDP. ATP + CMP <=> ADP + CDP (R00512, EC 2.7.4.25). Catalysed by CMP/dCMP kinase: cmk (DUT67_12440).
- Cytidine => CMP. GTP + Cytidine <=> GDP + CMP (R00517, EC 2.7.1.48). Catalysed by uridine kinase: udk.
- Cytidine => Uridine. Cytidine + H2O <=> Uridine + Ammonia (R01878, EC 3.5.4.5). Catalysed by cytidine deaminase: cdd (DUT67_13470).
- Cytidine <=> Cytosine. Cytidine + Orthophosphate <=> Cytosine + alpha-D-Ribose 1-phosphate (R02296, EC 2.4.2.2). Catalysed by purine/pyrimidine-nucleoside phosphorylase: ppnP.
- dUMP => dUDP. ATP + dUMP <=> ADP + dUDP (R02098, EC 2.7.4.9). Catalysed by dTMP kinase: tmk.
- dUMP => Deoxyuridine. dUMP + H2O <=> Deoxyuridine + Orthophosphate (R02102, EC 3.1.3.5, 3.1.3.89). Catalysed by 5'-deoxynucleotidase: yfbR; 5'-nucleotidase / UDP-sugar diphosphatase: ushA.
- Deoxyuridine => dUMP. ATP + Deoxyuridine <=> ADP + dUMP (R02099, EC 2.7.1.21). Catalysed by thymidine kinase: DUT67_11165.
- dCMP => Deoxycytidine. dCMP + H2O <=> Deoxycytidine + Orthophosphate (R01664, EC 3.1.3.5, 3.1.3.89). Catalysed by 5'-deoxynucleotidase: yfbR; 5'-nucleotidase / UDP-sugar diphosphatase: ushA.
- dCMP <=> dCDP. ATP + dCMP <=> ADP + dCDP (R01665, EC 2.7.4.25). Catalysed by CMP/dCMP kinase: cmk.
- Deoxycytidine => Deoxyuridine. Deoxycytidine + H2O <=> Deoxyuridine + Ammonia (R02485, EC 3.5.4.5). Catalysed by cytidine deaminase: cdd.
- dCTP => dUTP. dCTP + H2O <=> dUTP + Ammonia (R02325, EC 3.5.4.13). Catalysed by dCTP deaminase: dcd (DUT67_15115).
- dTMP => Thymidine. dTMP + H2O <=> Thymidine + Orthophosphate (R01569, EC 3.1.3.5, 3.1.3.89). Catalysed by 5'-deoxynucleotidase: yfbR; 5'-nucleotidase / UDP-sugar diphosphatase: ushA.
- Thymidine => dTMP. ATP + Thymidine <=> ADP + dTMP (R01567, EC 2.7.1.21). Catalysed by thymidine kinase: DUT67_11165.
- dTMP => Thymine. dTMP + H2O <=> Thymine + 2-Deoxy-D-ribose 1-phosphate (R12956, EC 3.2.2.10). Catalysed by pyrimidine/purine-5'-nucleotide nucleosidase: ppnN.
- Thymidine <=> Thymine. Thymidine + Orthophosphate <=> Thymine + 2-Deoxy-D-ribose 1-phosphate (R01570, EC 2.4.2.2, 2.4.2.4). Catalysed by thymidine phosphorylase: deoA (DUT67_18755); purine/pyrimidine-nucleoside phosphorylase: ppnP.
- dTTP => dTMP. dTTP + H2O <=> dTMP + Diphosphate (R11323, EC 3.6.1.9, 3.6.1.-). Catalysed by nucleoside triphosphate diphosphatase: mazG (DUT67_04375); nucleoside triphosphate pyrophosphatase: DUT67_20585.
- Adenosine <=> Adenine. Adenosine + Orthophosphate <=> Adenine + alpha-D-Ribose 1-phosphate (R01561, EC 2.4.2.1). Catalysed by purine-nucleoside phosphorylase: deoD; purine-nucleoside/S-methyl-5'-thioadenosine phosphorylase / adenosine deaminase: yfiH; purine/pyrimidine-nucleoside phosphorylase: ppnP.
- Xanthine => Xanthosine 5'-phosphate. Xanthosine 5'-phosphate + Diphosphate <=> Xanthine + 5-Phospho-alpha-D-ribose 1-diphosphate (R02142, EC 2.4.2.22, 2.4.2.8). Catalysed by hypoxanthine phosphoribosyltransferase: hpt; xanthine phosphoribosyltransferase: gpt.
- Xanthosine 5'-phosphate => Xanthosine. Xanthosine 5'-phosphate + H2O <=> Xanthosine + Orthophosphate (R02719, EC 3.1.3.5). Catalysed by 5'-nucleotidase / UDP-sugar diphosphatase: ushA.
- Xanthosine <=> Xanthine. Xanthosine + Orthophosphate <=> Xanthine + alpha-D-Ribose 1-phosphate (R02297, EC 2.4.2.1). Catalysed by purine-nucleoside phosphorylase: deoD; purine/pyrimidine-nucleoside phosphorylase: ppnP.
- ATP => AMP. ATP + H2O <=> AMP + Diphosphate (R00087, EC 3.6.1.9). Catalysed by nucleoside triphosphate diphosphatase: mazG.
- ATP => dATP. ATP + Formate <=> dATP + CO2 + H2O (R11634, EC 1.1.98.6). Catalysed by ribonucleoside-triphosphate reductase (formate): nrdD (DUT67_20005).
- GTP => GMP. GTP + H2O <=> GMP + Diphosphate (R00426, EC 3.6.1.9). Catalysed by nucleoside triphosphate diphosphatase: mazG.
- GTP => dGTP. GTP + Formate <=> dGTP + CO2 + H2O (R11633, EC 1.1.98.6). Catalysed by ribonucleoside-triphosphate reductase (formate): nrdD.
- UTP => UMP. UTP + H2O <=> UMP + Diphosphate (R00662, EC 3.6.1.9, 3.6.1.-). Catalysed by nucleoside triphosphate diphosphatase: mazG; nucleoside triphosphate pyrophosphatase: DUT67_20585; UTP pyrophosphatase: DUT67_03890.
- UTP => dUTP. UTP + Formate <=> dUTP + CO2 + H2O (R11635, EC 1.1.98.6). Catalysed by ribonucleoside-triphosphate reductase (formate): nrdD.
- CTP => CMP. CTP + H2O <=> CMP + Diphosphate (R00515, EC 3.6.1.9, 3.6.1.-). Catalysed by nucleoside triphosphate diphosphatase: mazG; nucleoside triphosphate pyrophosphatase: DUT67_20585.
- CTP => dCTP. CTP + Formate <=> dCTP + CO2 + H2O (R11636, EC 1.1.98.6). Catalysed by ribonucleoside-triphosphate reductase (formate): nrdD.
- XTP => Xanthosine 5'-phosphate. XTP + H2O <=> Xanthosine 5'-phosphate + Diphosphate (R02720, EC 3.6.1.66). Catalysed by XTP/dITP diphosphohydrolase: DUT67_04060.
- dIDP <=> dITP. ATP + dIDP <=> ADP + dITP (R03530, EC 2.7.4.6). Catalysed by nucleoside-diphosphate kinase: ndk.
- dITP => 2'-Deoxyinosine 5'-phosphate. dITP + H2O <=> 2'-Deoxyinosine 5'-phosphate + Diphosphate (R03531, EC 3.6.1.66). Catalysed by XTP/dITP diphosphohydrolase: DUT67_04060.
- 2'-Deoxyinosine 5'-phosphate => Deoxyinosine. 2'-Deoxyinosine 5'-phosphate + H2O <=> Deoxyinosine + Orthophosphate (R12958, EC 3.1.3.5, 3.1.3.89). Catalysed by 5'-deoxynucleotidase: yfbR; 5'-nucleotidase / UDP-sugar diphosphatase: ushA.
- Deoxyinosine <=> Hypoxanthine. Deoxyinosine + Orthophosphate <=> Hypoxanthine + 2-Deoxy-D-ribose 1-phosphate (R02748, EC 2.4.2.1). Catalysed by purine-nucleoside phosphorylase: deoD.
- XTP => XDP. XTP + H2O <=> XDP + Orthophosphate (R12589, EC 3.6.1.73). Catalysed by inosine/xanthosine triphosphatase: yjjX (DUT67_02990).
- ITP => IDP. ITP + H2O <=> IDP + Orthophosphate (R00719, EC 3.6.1.73). Catalysed by inosine/xanthosine triphosphatase: yjjX.
- IDP <=> ITP. ATP + IDP <=> ADP + ITP (R00722, EC 2.7.4.6). Catalysed by nucleoside-diphosphate kinase: ndk.
- dAMP <=> dADP. ATP + dAMP <=> ADP + dADP (R01547, EC 2.7.4.3). Catalysed by adenylate kinase: adk.
- dAMP => Deoxyadenosine. dAMP + H2O <=> Deoxyadenosine + Orthophosphate (R02088, EC 3.1.3.5, 3.1.3.89). Catalysed by 5'-deoxynucleotidase: yfbR; 5'-nucleotidase / UDP-sugar diphosphatase: ushA.
- Deoxyadenosine => Deoxyinosine. Deoxyadenosine + H2O <=> Deoxyinosine + Ammonia (R02556, EC 3.5.4.4). Catalysed by adenosine deaminase: add.
- Deoxyadenosine <=> Adenine. Deoxyadenosine + Orthophosphate <=> Adenine + 2-Deoxy-D-ribose 1-phosphate (R02557, EC 2.4.2.1). Catalysed by purine-nucleoside phosphorylase: deoD.

Name of this pathway: Nucleotide metabolism - Pectobacterium peruviense
KEGG pathway ppeu01232
Class: Pathway map

Modules complete in this genome:
- Adenine ribonucleotide biosynthesis, IMP => ADP,ATP (M00049)
- Guanine ribonucleotide biosynthesis, IMP => GDP,GTP (M00050)
- Pyrimidine ribonucleotide biosynthesis, UMP => UDP/UTP,CDP/CTP (M00052)
- Deoxyribonucleotide biosynthesis, ADP/GDP/CDP/UDP => dATP/dGTP/dCTP/dUTP (M00053)
- Pyrimidine deoxyribonucleotide biosynthesis, UDP => dTTP (M00938)
